Ascorbate and aldarate metabolism in Mycoplasma agalactiae
Subsystem of Path2Models BMID000000141788, a genome-scale metabolic model of Mycoplasma agalactiae. It holds 4 reactions and 6 genes.
The model assigns no subsystems; reactions are grouped by the KEGG pathway of their KEGG reaction, so a group may be only a fragment of its pathway. Arrows are two-way because the pipeline did not curate directions.

reaction | equation | compartment | EC | gene rule | PMID
MNXR60472_i: R07671 | ascorbate + Protein N(pi)-phospho-L-histidine <-> Protein histidine + L-ascorbate-6-phosphate | intracellular | 2.7.1.69 | MAGa7320 or MAGa7330 or MAGa7340 | -
MNXR4588_i: L-ribulose-5-phosphate 4-epimerase | D-xylulose 5-phosphate(2-) <-> L-ribulose 5-phosphate(2-) | intracellular | 5.1.3.4 | MAGa7290 | -
MNXR5347_i: L-ribulose-5-phosphate 3-epimerase | L-xylulose 5-phosphate(2-) <-> L-ribulose 5-phosphate(2-) | intracellular | 5.-.-.-, 5.1.3.1, 5.1.3.22 | MetaCyc_GC0J_731_MONOMER | -
MNXR3177_i: 3-dehydro-L-gulonate-6-phosphate carboxy-lyase | H(+) + 3-dehydro-L-gulonate 6-phosphate <-> L-xylulose 5-phosphate(2-) + CO(2) | intracellular | 4.1.1.85 | MAGa7310 | -

Genes: MAGa7320, MAGa7330, MAGa7340, MAGa7290, MAGa7310, MetaCyc_GC0J_731_MONOMER